One subsystem of AGORA2 Ralstonia pickettii 12D, a genome-scale metabolic model of Ralstonia pickettii 12D, version 2.01: 20 reactions and 23 genes.

1. succinate dehyrdogenase, EC 1.3.99.1
   FADH2 + Ubiquinone-8 ⇌ FAD + Ubiquinol-8  (cytosol)
   Genes: ((RPIC12D_RS09180 or RPIC12D_RS22395) and (RPIC12D_RS22390 or RPIC12D_RS09185)) or (RPIC12D_RS22380 or RPIC12D_RS09195) or (RPIC12D_RS09190 or RPIC12D_RS22385)

2. 3-Carboxy-1-hydroxypropyl-ThPP:lipoamide, EC 1.2.4.2
   3-Carboxy-1-hydroxypropyl-ThPP + lipoamide ⇌ S-Succinyldihydrolipoamide + Thiamine diphosphate  (cytosol)
   Genes: RPIC12D_RS05985

3. 2-oxoglutarate dehydrogenase, EC 1.2.4.2
   2-Oxoglutarate + H+ + Thiamine diphosphate → 3-Carboxy-1-hydroxypropyl-ThPP + CO2  (cytosol)
   Genes: RPIC12D_RS05985

4. Aconitase, EC 4.2.1.3
   Citrate ⇌ Isocitrate  (cytosol)

5. aconitase (half-reaction B, Isocitrate hydro-lyase), EC 4.2.1.3
   cis-Aconitate + H2O ⇌ Isocitrate  (cytosol)
   Genes: (RPIC12D_RS17460 or RPIC12D_RS22980) or (RPIC12D_RS09230 and RPIC12D_RS09230)

6. Isocitrate Dehydrogenase (NADP), EC 1.1.1.42
   Isocitrate + NADP+ → 2-Oxoglutarate + CO2 + NADPH  (cytosol)

7. Isocitrate lyase, EC 4.1.3.1
   Isocitrate → glyoxylate + Succinate  (cytosol)
   Genes: RPIC12D_RS02635 or RPIC12D_RS18645 or RPIC12D_RS06505

8. succinate dehydrogenase, EC 1.3.5.2
   FAD + Succinate ⇌ FADH2 + Fumarate  (cytosol)
   Genes: (RPIC12D_RS22380 or RPIC12D_RS09195) or (RPIC12D_RS22385 or RPIC12D_RS09190) or (unknown gene and (RPIC12D_RS22390 or RPIC12D_RS09185) and (RPIC12D_RS09180 or RPIC12D_RS22395))

9. fumarate reductase, EC 1.3.99.1
   Fumarate + Menaquinol 8 → Menaquinone 8 + Succinate  (cytosol)
   Genes: (RPIC12D_RS22390 or RPIC12D_RS09185) or ((RPIC12D_RS22385 or RPIC12D_RS09190) and unknown genes and (RPIC12D_RS09195 or RPIC12D_RS22380)) or ((RPIC12D_RS09180 or RPIC12D_RS22395) and (RPIC12D_RS22390 or RPIC12D_RS09185))

10. succinate dehydrogenase (irreversible), EC 1.3.5.2
   Ubiquinone-8 + Succinate → Fumarate + Ubiquinol-8  (cytosol)
   Genes: (RPIC12D_RS22390 or RPIC12D_RS09185) or unknown genes and (RPIC12D_RS22380 or RPIC12D_RS09195) and unknown genes and (RPIC12D_RS09190 or RPIC12D_RS22385)) or ((RPIC12D_RS22395 or RPIC12D_RS09180) and (RPIC12D_RS09185 or RPIC12D_RS22390))

11. fumarate reductase, EC 1.3.99.1
   2-Demethylmenaquinol 8 + Fumarate → 2-Demethylmenaquinone 8 + Succinate  (cytosol)
   Genes: (RPIC12D_RS09185 or RPIC12D_RS22390) or ((RPIC12D_RS09190 or RPIC12D_RS22385) and unknown genes and (RPIC12D_RS09195 or RPIC12D_RS22380) and unknown gene) or ((RPIC12D_RS09180 or RPIC12D_RS22395) and (RPIC12D_RS09185 or RPIC12D_RS22390))

12. succinyl-CoA synthetase (ADP-forming), EC 6.2.1.5
   ATP + CoA + Succinate ⇌ ADP + phosphate + Succinyl-CoA  (cytosol)
   Genes: RPIC12D_RS02300 and RPIC12D_RS02295

13. succinyl-CoA:enzyme N6-(dihydrolipoyl)lysine S-succinyltransferase, irreversible
   dihydrolipoamide + Succinyl-CoA → S-Succinyldihydrolipoamide + CoA  (cytosol)
   Genes: RPIC12D_RS05990

14. fumarate reductase, EC 1.3.99.1
   Fumarate + Ubiquinol-8 → Ubiquinone-8 + Succinate  (cytosol)

15. Fumarase, EC 4.2.1.2
   Fumarate + H2O ⇌ L-malate  (cytosol)
   Genes: RPIC12D_RS08960 or RPIC12D_RS21155

16. Malate Dehydrogenase, EC 1.1.1.299, 1.1.1.37
   L-malate + NAD+ ⇌ H+ + NADH + Oxaloacetate  (cytosol)
   Genes: RPIC12D_RS09205

17. citrate synthase, EC 2.3.3.1, 2.3.3.16, 2.3.3.3
   Acetyl-CoA + H2O + Oxaloacetate → Citrate + CoA + H+  (cytosol)

18. aconitase (half-reaction A, Citrate hydro-lyase), EC 4.2.1.3
   Citrate ⇌ cis-Aconitate + H2O  (cytosol)
   Genes: (RPIC12D_RS17460 or RPIC12D_RS22980) or (RPIC12D_RS09230 and RPIC12D_RS09230)

19. Citrate Lyase, EC 4.1.3.6
   Citrate → Acetate + Oxaloacetate  (cytosol)

20. Oxaloacetate synthase, reversible, EC 2.3.3.1, 2.3.3.3, 4.1.3.7
   Citrate + CoA + H+ ⇌ Acetyl-CoA + H2O + Oxaloacetate  (cytosol)
   Genes: RPIC12D_RS09170 or RPIC12D_RS20725

Genes: RPIC12D_RS05985, RPIC12D_RS17460, RPIC12D_RS22980, RPIC12D_RS09230, RPIC12D_RS22390, RPIC12D_RS09185, RPIC12D_RS22385, RPIC12D_RS09190, RPIC12D_RS09195, RPIC12D_RS22380, RPIC12D_RS09180, RPIC12D_RS22395, RPIC12D_RS08960, RPIC12D_RS21155, RPIC12D_RS02635, RPIC12D_RS18645, RPIC12D_RS06505, RPIC12D_RS09205, RPIC12D_RS09170, RPIC12D_RS20725, RPIC12D_RS02300, RPIC12D_RS02295, RPIC12D_RS05990

Subsystem: Citric acid cycle